Pathway: Nicotinate and nicotinamide metabolism - Bifidobacterium animalis subsp. lactis V9
KEGG pathway blv00760
Organism: Bifidobacterium animalis subsp. lactis V9 (Prokaryotes > Bacteria > Actinomycetota > Bifidobacterium)
Derived from the reference map by orthology, which does not show that the pathway is active here.
Class: Metabolism > Metabolism of cofactors and vitamins

Reactions
* Nicotinate D-ribonucleotide <=> Deamino-NAD+. ATP + Nicotinate D-ribonucleotide <=> Diphosphate + Deamino-NAD+ (R03005, EC 2.7.7.18). Catalysed by nicotinate-nucleotide adenylyltransferase: nadD (BalV_0718).
* Deamino-NAD+ => NAD+. ATP + Deamino-NAD+ + L-Glutamine + H2O <=> AMP + Diphosphate + NAD+ + L-Glutamate (R00257, EC 6.3.5.1). Catalysed by NAD+ synthase (glutamine-hydrolysing): BalV_1045, BalV_1528.
* Nicotinate D-ribonucleotide <=> Nicotinate. Nicotinate D-ribonucleotide + Diphosphate + ADP + Orthophosphate <=> Nicotinate + 5-Phospho-alpha-D-ribose 1-diphosphate + ATP + H2O + H+ (R01724, EC 6.3.4.21). Catalysed by nicotinate phosphoribosyltransferase: BalV_0277.
* Nicotinate D-ribonucleotide => Nicotinate D-ribonucleoside. Nicotinate D-ribonucleotide + H2O <=> Nicotinate D-ribonucleoside + Orthophosphate (R03346, EC 3.1.3.5). Catalysed by 5'-nucleotidase: BalV_0445.
* Deamino-NAD+ => Nicotinate D-ribonucleotide. Deamino-NAD+ + H2O <=> AMP + Nicotinate D-ribonucleotide (R03004, EC 3.6.1.22). Catalysed by NAD+ diphosphatase: BalV_1323.
* NAD+ => Nicotinamide D-ribonucleotide. NAD+ + H2O <=> AMP + Nicotinamide D-ribonucleotide (R00103, EC 3.6.1.22). Catalysed by NAD+ diphosphatase: BalV_1323.
* Nicotinamide D-ribonucleotide <=> NAD+. ATP + Nicotinamide D-ribonucleotide <=> Diphosphate + NAD+ (R00137, EC 2.7.7.18). Catalysed by nicotinate-nucleotide adenylyltransferase: nadD.
* NAD+ => NADP+. ATP + NAD+ <=> ADP + NADP+ (R00104, EC 2.7.1.23). Catalysed by NAD+ kinase: BalV_0712.
* NAD+ => Nicotinamide. NAD+ + Histone N6-acetyl-L-lysine + H2O <=> Nicotinamide + Histone-L-lysine + O-Acetyl-ADP-ribose + H+ (R10633, EC 2.3.1.286). Catalysed by NAD-dependent protein deacetylase/lipoamidase: BalV_1533.
* NAD+ => Nicotinamide. NAD+ + Protein N6-acetyl-L-lysine + H2O <=> Nicotinamide + Protein lysine + O-Acetyl-ADP-ribose + H+ (R10634, EC 2.3.1.286). Catalysed by NAD-dependent protein deacetylase/lipoamidase: BalV_1533.
* NAD+ <=> NADP+. NADPH + NAD+ + H+ <=> NADP+ + NADH + H+ (R13176, EC 7.1.1.1). Catalysed by proton-translocating NAD(P)+ transhydrogenase subunit alpha: BalV_0867, BalV_0868; proton-translocating NAD(P)+ transhydrogenase subunit beta: BalV_0866.
* Nicotinamide D-ribonucleotide => Nicotinate D-ribonucleotide. Nicotinamide D-ribonucleotide + H2O <=> Nicotinate D-ribonucleotide + Ammonia (R02322, EC 3.5.1.42). Catalysed by nicotinamide-nucleotide amidase: BalV_1077.
* Nicotinamide D-ribonucleotide => Nicotinamide-beta-riboside. Nicotinamide D-ribonucleotide + H2O <=> Nicotinamide-beta-riboside + Orthophosphate (R02323, EC 3.1.3.5). Catalysed by 5'-nucleotidase: BalV_0445.
